# Cardiolipin Biosynthesis CL(i-15:0/19:0/22:0/23:0) (PW333997)

Organism: Mus musculus
Category: Metabolic
Propagated by homology from PW247545

## Reactions among these elements
1. Dihydroxyacetone phosphate + NADH => Glycerol 3-phosphate + NAD; enzyme: Glycerol-3-phosphate dehydrogenase [NAD(+)], cytoplasmic (Gpd1)
2. Isopentadecanoyl-CoA + Glycerol 3-phosphate => Coenzyme A + LysoPA(i-15:0/0:0); enzyme: Glycerol-3-phosphate acyltransferase

## Proteins
Glycerol-3-phosphate dehydrogenase [NAD(+)], cytoplasmic (Gpd1, P13707); Glycerol-3-phosphate dehydrogenase [NAD(+)], cytoplasmic (Gpd1, Q5DTS5); 1-Acyl-sn-glycerol-3-phosphate acyltransferase epsilon (Agpat5, Q9D1E8); 1-acyl-sn-glycerol-3-phosphate acyltransferase epsilon (Agpat5, Q8CGN6); Phosphatidate cytidylyltransferase 2 (Cds2, Q99L43); Phosphatidate cytidylyltransferase 2 (Cds2, Q6NSU1); CDP-diacylglycerol--glycerol-3-phosphate 3-phosphatidyltransferase, mitochondrial (Pgs1, Q8BHF7); CDP-diacylglycerol--glycerol-3-phosphate 3-phosphatidyltransferase, mitochondrial (Pgs1, Q8R4R7); Phosphatidylglycerophosphatase and protein-tyrosine phosphatase 1 (Ptpmt1, Q66GT5); Phosphatidylglycerophosphatase and protein-tyrosine phosphatase 1 (Ptpmt1, Q9D622); Glycerol-3-phosphate acyltransferase; Cardiolipin synthase

## Genes in the diagram
Gpam, Crls1

## Metabolites
Coenzyme A; Cytidine monophosphate; Cytidine triphosphate; Dihydroxyacetone phosphate; Glycerol 3-phosphate; Hydrogen Ion; Isopentadecanoyl-CoA; LysoPA(i-15:0/0:0); NAD; NADH; Nonadecanoyl-CoA; PG(16:0/16:0); Phosphate; Pyrophosphate; Water

## Description
Cardiolipin (CL) is an important component of the inner mitochondrial membrane where it constitutes about 20% of the total lipid composition. It is essential for the optimal function of numerous enzymes that are involved in mitochondrial energy metabolism (Wikipedia). Cardiolipin biosynthesis occurs mainly in the mitochondria, but there also exists an alternative synthesis route for CDP-diacylglycerol that takes place in the endoplasmic reticulum. This second route may supplement this pathway. All membrane-localized enzymes are coloured dark green in the image. First, dihydroxyacetone phosphate (or glycerone phosphate) from glycolysis is used by the cytosolic enzyme glycerol-3-phosphate dehydrogenase [NAD(+)] to synthesize sn-glycerol 3-phosphate. Second, the mitochondrial outer membrane enzyme glycerol-3-phosphate acyltransferase esterifies an acyl-group to the sn-1 position of sn-glycerol 3-phosphate to form 1-acyl-sn-glycerol 3-phosphate (lysophosphatidic acid or LPA). Third, the enzyme 1-acyl-sn-glycerol-3-phosphate acyltransferase converts LPA into phosphatidic acid (PA or 1,2-diacyl-sn-glycerol 3-phosphate) by esterifying an acyl-group to the sn-2 position of the glycerol backbone. PA is then transferred to the inner mitochondrial membrane to continue cardiolipin synthesis. Fourth, magnesium-dependent phosphatidate cytidylyltransferase catalyzes the conversion of PA into CDP-diacylglycerol. Fifth, CDP-diacylglycerol--glycerol-3-phosphate 3-phosphatidyltransferase synthesizes phosphatidylglycerophosphate (PGP). Sixth, phosphatidylglycerophosphatase and protein-tyrosine phosphatase dephosphorylates PGP to form phosphatidylglycerol (PG). Last, cardiolipin synthase catalyzes the synthesis of cardiolipin by transferring a phosphatidyl group from a second CDP-diacylglycerol to PG. It requires a divalent metal cation cofactor.